alpha-Linolenic acid metabolism in Rhodothermus marinus (strain ATCC 43812 / DSM 4252 / R-10)
Subsystem of Path2Models BMID000000140351, a genome-scale metabolic model of Rhodothermus marinus (strain ATCC 43812 / DSM 4252 / R-10). It holds 6 reactions and 7 genes.
The model assigns no subsystems; reactions are grouped by the KEGG pathway of their KEGG reaction, so a group may be only a fragment of its pathway. Arrows are two-way because the pipeline did not curate directions.

reaction | equation | compartment | EC | gene rule | PMID
R07899 | CoA + OPC4-3-ketoacyl-CoA <-> acetyl-CoA(4-) + jasmonoyl-CoA | intracellular | 2.3.1.16 | Rmar_1706 or MetaCyc_GJJ8_1587_MONOMER or MetaCyc_GJJ8_1502_MONOMER | -
R07895 | CoA + OPC6-3-ketoacyl-CoA <-> acetyl-CoA(4-) + OPC4-CoA | intracellular | 2.3.1.16 | Rmar_1706 or MetaCyc_GJJ8_1587_MONOMER or MetaCyc_GJJ8_1502_MONOMER | -
R07891 | CoA + OPC8-3-ketoacyl-CoA <-> acetyl-CoA(4-) + OPC6-CoA | intracellular | 2.3.1.16 | Rmar_1706 or MetaCyc_GJJ8_1587_MONOMER or MetaCyc_GJJ8_1502_MONOMER | -
R07897 | H2O + OPC4-trans-2-enoyl-CoA <-> OPC4-3-hydroxyacyl-CoA | intracellular | 4.2.1.17, 4.2.1.74 | MetaCyc_GJJ8_99_MONOMER or MetaCyc_GJJ8_1295_MONOMER or MetaCyc_GJJ8_1583_MONOMER or MetaCyc_GJJ8_2248_MONOMER | -
R07889 | H2O + OPC8-trans-2-enoyl-CoA <-> OPC8-3-hydroxyacyl-CoA | intracellular | 4.2.1.17, 4.2.1.74 | MetaCyc_GJJ8_99_MONOMER or MetaCyc_GJJ8_1295_MONOMER or MetaCyc_GJJ8_1583_MONOMER or MetaCyc_GJJ8_2248_MONOMER | -
R07893 | H2O + OPC6-trans-2-enoyl-CoA <-> OPC6-3-hydroxyacyl-CoA | intracellular | 4.2.1.17, 4.2.1.74 | MetaCyc_GJJ8_99_MONOMER or MetaCyc_GJJ8_1295_MONOMER or MetaCyc_GJJ8_1583_MONOMER or MetaCyc_GJJ8_2248_MONOMER | -

Genes: Rmar_1706, MetaCyc_GJJ8_1587_MONOMER, MetaCyc_GJJ8_1502_MONOMER, MetaCyc_GJJ8_99_MONOMER, MetaCyc_GJJ8_1295_MONOMER, MetaCyc_GJJ8_1583_MONOMER, MetaCyc_GJJ8_2248_MONOMER